Cardiolipin Biosynthesis CL(16:1(9Z)/16:1(9Z)/18:3(9Z,12Z,15Z)/18:3(9Z,12Z,15Z)) (SMP0098729, PW099752)

Organism: Drosophila melanogaster
Category: Metabolite Pathway / Metabolic

Summary:
Cardiolipin (CL) is an important component of the inner mitochondrial membrane where it constitutes about 20% of the total lipid composition. It is essential for the optimal function of numerous enzymes that are involved in mitochondrial energy metabolism (Wikipedia). Cardiolipin biosynthesis occurs mainly in the mitochondria, but there also exists an alternative synthesis route for CDP-diacylglycerol that takes place in the endoplasmic reticulum. This second route may supplement this pathway. All membrane-localized enzymes are coloured dark green in the image. First, dihydroxyacetone phosphate (or glycerone phosphate) from glycolysis is used by the cytosolic enzyme glycerol-3-phosphate dehydrogenase [NAD(+)] to synthesize sn-glycerol 3-phosphate. Second, the mitochondrial outer membrane enzyme glycerol-3-phosphate acyltransferase esterifies an acyl-group to the sn-1 position of sn-glycerol 3-phosphate to form 1-acyl-sn-glycerol 3-phosphate (lysophosphatidic acid or LPA). Third, the enzyme 1-acyl-sn-glycerol-3-phosphate acyltransferase converts LPA into phosphatidic acid (PA or 1,2-diacyl-sn-glycerol 3-phosphate) by esterifying an acyl-group to the sn-2 position of the glycerol backbone. PA is then transferred to the inner mitochondrial membrane to continue cardiolipin synthesis. Fourth, magnesium-dependent phosphatidate cytidylyltransferase catalyzes the conversion of PA into CDP-diacylglycerol. Fifth, CDP-diacylglycerol--glycerol-3-phosphate 3-phosphatidyltransferase synthesizes phosphatidylglycerophosphate (PGP). Sixth, phosphatidylglycerophosphatase and protein-tyrosine phosphatase dephosphorylates PGP to form phosphatidylglycerol (PG). Last, cardiolipin synthase catalyzes the synthesis of cardiolipin by transferring a phosphatidyl group from a second CDP-diacylglycerol to PG. It requires a divalent metal cation cofactor.

Reactions and transport:
1. NADH + Dihydroxyacetone phosphate + Hydrogen Ion => NAD + Glycerol 3-phosphate; enzyme: Glycerol-3-phosphate dehydrogenase [NAD(+)], cytoplasmic (Gpdh)
2. Palmitoleyl-CoA + Glycerol 3-phosphate => Coenzyme A + LPA(16:1(9Z)/0:0); enzyme: BcDNA.GH07066 (mino)
3. LPA(16:1(9Z)/0:0) + Palmitoleyl-CoA => Coenzyme A + PA(16:1(9Z)/16:1(9Z)); enzyme: 1-acyl-sn-glycerol-3-phosphate acyltransferase (Agpat1)
4. Transport: PA(16:1(9Z)/16:1(9Z)) [Mitochondrial Outer Membrane] => PA(16:1(9Z)/16:1(9Z)) [Mitochondrial Inner Membrane]
5. Cytidine triphosphate + PA(16:1(9Z)/16:1(9Z)) => CDP-DG(16:1(9Z)/16:1(9Z)) + Pyrophosphate; enzyme: Phosphatidate cytidylyltransferase (CdsA-RA); EC 2.7.7.41
6. CDP-DG(16:1(9Z)/16:1(9Z)) + Glycerol 3-phosphate => Cytidine monophosphate + PGP(16:1(9Z)/16:1(9Z)); enzyme: CDP-diacylglycerol--glycerol-3-phosphate 3-phosphatidyltransferase (PL D); EC 2.7.8.5
7. PGP(16:1(9Z)/16:1(9Z)) + Water => PG(16:1(9Z)/16:1(9Z)) + Phosphate; enzyme: Phosphatidylglycerophosphatase and protein-tyrosine phosphatase 1 (PTPMT1)
8. CDP-DG(18:3(9Z,12Z,15Z)/18:3(9Z,12Z,15Z)) + PG(16:1(9Z)/16:1(9Z)) => Cytidine monophosphate + CL(16:1(9Z)/16:1(9Z)/18:3(9Z,12Z,15Z)/18:3(9Z,12Z,15Z)); enzyme: Probable cardiolipin synthase (CMP-forming) (CLS)

Linked pathways:
Glycolysis via Dihydroxyacetone phosphate

Proteins:
Phosphatidate cytidylyltransferase (CdsA-RA, B6IDT4); BcDNA.GH07066 (mino, Q9Y137); 1-acyl-sn-glycerol-3-phosphate acyltransferase (Agpat1, Q9VYJ4); Glycerol-3-phosphate dehydrogenase [NAD(+)], cytoplasmic (Gpdh, Q9VML0); CDP-diacylglycerol--glycerol-3-phosphate 3-phosphatidyltransferase (PL D, Q9VE36); Phosphatidylglycerophosphatase and protein-tyrosine phosphatase 1 (PTPMT1, Q9VCI6); Probable cardiolipin synthase (CMP-forming) (CLS, Q9VBN4)

Metabolites:
CDP-DG(16:1(9Z)/16:1(9Z)); CDP-DG(18:3(9Z,12Z,15Z)/18:3(9Z,12Z,15Z)); CL(16:1(9Z)/16:1(9Z)/18:3(9Z,12Z,15Z)/18:3(9Z,12Z,15Z)); Coenzyme A; Cytidine monophosphate; Cytidine triphosphate; Dihydroxyacetone phosphate; Glycerol 3-phosphate; Hydrogen Ion; LPA(16:1(9Z)/0:0); NAD; NADH; PA(16:1(9Z)/16:1(9Z)); PG(16:1(9Z)/16:1(9Z)); PGP(16:1(9Z)/16:1(9Z)); Palmitoleyl-CoA; Phosphate; Pyrophosphate; Water

References:
PMID 21676256, PMID 22409430, PMID 21985965, PMID 10731132, PMID 12537568, PMID 12537572